A KEGG organism pathway
Organism: Bifidobacterium breve S27 (Prokaryotes > Bacteria > Actinomycetota > Bifidobacterium)
Derived from the reference map by orthology, which does not show that the pathway is active here.

[Interactions and regulation (reference wiring, genes placed by orthology)]
Key: -> activation, -| inhibition, => induced expression, =| repressed expression, --- binding, -+- dissociation, ..> indirect effect, -/- lost interaction, ... state change.
ptsI -> ptsH (phosphorylation)
ptsH -> BS27_1865 [nagE]; fruA; the complex of BS27_1882 [ulaA] + BS27_1884 [ulaC] + BS27_1883 [ulaB] (phosphorylation)
BS27_1865 [nagE] is linked to N-Acetyl-D-glucosamine 6-phosphate (relation type not given)
fruA is linked to Arbutin 6-phosphate/Salicin 6-phosphate (relation type not given)
The complex of BS27_1882 [ulaA] + BS27_1884 [ulaC] + BS27_1883 [ulaB] is linked to L-Ascorbate 6-phosphate (relation type not given)
ptsH -> BS27_1403 [fruA]/BS27_1404 [fruAb]/BS27_1405 [fruB] (phosphorylation)
N-Acetyl-D-glucosamine is linked to BS27_1865 [nagE] (relation type not given)
Arbutin/Salicin is linked to fruA (relation type not given)
Ascorbate is linked to the complex of BS27_1882 [ulaA] + BS27_1884 [ulaC] + BS27_1883 [ulaB] (relation type not given)

[Genes]
fruA (BS27_1576): beta-glucoside PTS system EIICBA component [K02757; EC 2.7.1.-]
BS27_1405: fructose PTS system EIIA component [K02768; EC 2.7.1.202]
BS27_1404: fructose PTS system EIIB component [K02769; EC 2.7.1.202]
BS27_1403: fructose PTS system EIIBC or EIIC component [K02770; EC 2.7.1.202]
ptsH (BS27_0188): phosphocarrier protein HPr [K02784]
BS27_1865: N-acetylglucosamine PTS system EIICBA or EIICB component [K02804; EC 2.7.1.193]
BS27_1884: ascorbate PTS system EIIA or EIIAB component [K02821; EC 2.7.1.194]
BS27_1883: ascorbate PTS system EIIB component [K02822; EC 2.7.1.194]
BS27_1882: ascorbate PTS system EIIC component [K03475]
ptsI (BS27_0190): phosphoenolpyruvate-protein phosphotransferase (PTS system enzyme I) [K08483; EC 2.7.3.9]

The pathway described above: Phosphotransferase system (PTS) - Bifidobacterium breve S27
KEGG pathway bbrs02060
Class: Environmental Information Processing > Membrane transport
